One subsystem of Nostoc-punctiforme (paromita98/RECONSTRUCTION-OF-GENOME-SCALE-METABOLIC-MODEL), a genome-scale metabolic model of Nostoc punctiforme: 24 reactions and 4 genes.

reaction | equation | compartment | EC | gene rule | PMID
L-Tryptophan:2-oxoglutarate aminotransferase | 2-Oxoglutarate + L-Tryptophan ⇌ L-Glutamate + Indolepyruvate | cytosol | 2.6.1.1, 2.6.1.57, 2.6.1.27 | NC_010628_1_241149_239992 | -
L-Phenylalanine:2-oxoglutarate aminotransferase | 2-Oxoglutarate + L-Phenylalanine ⇌ L-Glutamate + Phenylpyruvate | cytosol | 2.6.1.1, 2.6.1.57, 2.6.1.27 | NC_010628_1_241149_239992 or NC_010628_1_4978524_4977415 | -
5-Hydroxy-L-tryptophan:2-oxoglutarate aminotransferase | 2-Oxoglutarate + 5-Hydroxy-L-tryptophan ⇌ L-Glutamate + 5-Hydroxyindolepyruvate | cytosol | 2.6.1.1, 2.6.1.57, 2.6.1.27 | NC_010628_1_241149_239992 | -
L-phenylalanine:pyruvate aminotransferase | Pyruvate + L-Phenylalanine ⇌ L-Alanine + Phenylpyruvate | cytosol | 2.6.1.58 | - | -
L-tyrosine:pyruvate aminotransferase | Pyruvate + L-Tyrosine ⇌ L-Alanine + p-hydroxyphenylpyruvate | cytosol | 2.6.1.58 | - | -
phenylpyruvate carboxy-lyase (phenylacetaldehyde-forming) | H+ + Phenylpyruvate → CO2 + alpha-Tolualdehyde | cytosol | 4.1.1.43 | - | -
Phenylethylalcohol:NAD+ oxidoreductase | NAD + 2-phenylethanol ⇌ H+ + NADH + alpha-Tolualdehyde | cytosol | 1.1.1.1 | NC_010628_1_7714506_7713340 | -
3-(indol-3-yl)pyruvate carboxy-lyase [(2-indol-3-yl)acetaldehyde-forming] | H+ + Indolepyruvate → CO2 + Indoleacetaldehyde | cytosol | 4.1.1.74 | - | -
Ethanol:NAD+ oxidoreductase | NAD + Ethanol ⇌ H+ + NADH + Acetaldehyde | cytosol | 1.1.1.1 | NC_010628_1_7714506_7713340 | -
Glycerol:NAD+ oxidoreductase | NAD + Glycerol ⇌ H+ + NADH + D-Glyceraldehyde | cytosol | 1.1.1.1 | NC_010628_1_2990710_2989949 or NC_010628_1_7714506_7713340 | -
Retinol:NAD+ oxidoreductase | NAD + Retinol ⇌ H+ + NADH + Retinal | cytosol | 1.1.1.1 | NC_010628_1_7714506_7713340 | -
Propane-1,3-diol:NAD+ 1-oxidoreductase | H+ + NADH + Propanal ⇌ NAD + Optal | cytosol | 1.1.1.1 | NC_010628_1_7714506_7713340 | -
4-Hydroxyphenylethanol:NAD+ oxidoreductase | NAD + Tyrosol ⇌ H+ + NADH + 4-Hydroxyphenylacetaldehyde | cytosol | 1.1.1.1 | NC_010628_1_7714506_7713340 | -
rxn03282 | NAD + 5beta-Cholestane-3alpha,7alpha,26-triol ⇌ H+ + NADH + 3alpha,7alpha-Dihydroxy-5beta-cholestan-26-al | cytosol | 1.1.1.1 | NC_010628_1_7714506_7713340 | -
3,4-Dihydroxyphenylethyleneglycol:NAD+ oxidoreductase | NAD + 3,4-Dihydroxyphenylethyleneglycol ⇌ H+ + NADH + 3,4-Dihydroxymandelaldehyde | cytosol | 1.1.1.1 | NC_010628_1_7714506_7713340 | -
3-Methylbutanol:NAD(P) oxidoreductase | NAD + Isoamyl alcohol ⇌ H+ + NADH + 3-Methylbutanal | cytosol | 1.1.1.1 | NC_010628_1_7714506_7713340 | -
1-hydroxymethylnaphthalene:NAD+ oxidoreductase | NAD + 1-Naphthalenemethanol ⇌ H+ + NADH + 1-Naphthaldehyde | cytosol | 1.1.1.1 | NC_010628_1_7714506_7713340 | -
(2-naphthyl)methanol:NAD+ oxidoreductase | NAD + (2-Naphthyl)methanol ⇌ H+ + NADH + 2-Naphthaldehyde | cytosol | 1.1.1.1 | NC_010628_1_7714506_7713340 | -
Trichloroethanol:NAD+ oxidoreductase | H+ + NADH + Chloral hydrate → H2O + NAD + Trichloroethanol | cytosol | 1.1.1.1 | NC_010628_1_7714506_7713340 | -
alcophosphamide:NAD+ oxidoreductase | H+ + NADH + Aldophosphamide ⇌ NAD + Alcophosphamide | cytosol | 1.1.1.1 | NC_010628_1_7714506_7713340 | -
2-phenyl-1,3-propanediol monocarbamate:NAD+ oxidoreductase | NAD + 2-Phenyl-1,3-propanediol monocarbamate ⇌ H+ + NADH + 3-Carbamoyl-2-phenylpropionaldehyde | cytosol | 1.1.1.1 | NC_010628_1_7714506_7713340 | -
4-hydroxy-5-phenyltetrahydro-1,3-oxazin-2-one:NAD+ oxidoreductase | NAD + 4-Hydroxy-5-phenyltetrahydro-1,3-oxazin-2-one ⇌ H+ + NADH + 5-Phenyl-1,3-oxazinane-2,4-dione | cytosol | 1.1.1.1 | NC_010628_1_7714506_7713340 | -
trans-3-Chloro-2-propene-1-ol:NAD+ oxidoreductase | NAD + trans-3-Chloro-2-propene-1-ol ⇌ H+ + NADH + 3-Chloroallyl aldehyde | cytosol | 1.1.1.1 | NC_010628_1_7714506_7713340 | -
cis-3-Chloro-2-propene-1-ol:NAD+ oxidoreductase | NAD + cis-3-Chloro-2-propene-1-ol ⇌ H+ + NADH + cis-3-Chloroallyl aldehyde | cytosol | 1.1.1.1 | NC_010628_1_7714506_7713340 | -

Subsystem: L-phenylalanine degradation III